bifermentans_gapfilled_from_cdiff_metabolomics_qc (Massachusetts-Host-Microbiome-Center/nmr-cdiff): Biotin metabolism
Organism: an organism or community that the file does not name
7 reactions.
The model file names no subsystems; reactions are grouped by the subsystem or pathway that their identifiers have in BiGG, VMH, KEGG or MetaCyc, so a group may be only a fragment of its pathway.

reaction | equation | compartment | EC | gene rule | PMID
Biotin:CoA ligase (AMP-forming) | ATP + BIOT -> PPi + Biotinyl-5-AMP | cytosol | 6.2.1.11, 6.3.4.10, 6.3.4.11 | - | -
Biotinyl-5'-AMP:apo-[carboxylase] ligase (AMP-forming) | Biotinyl-5-AMP + Apo-[carboxylase] <-> AMP + H+ + Holo-[carboxylase] | cytosol | 6.3.4.10, 6.3.4.11, 6.3.4.15 | - | -
6-Carboxyhyxanoate:CoA ligase (AMP-forming) | ATP + CoA + Pimelate -> PPi + AMP + H+ + Pimeloyl-CoA | cytosol | 6.2.1.14 | - | -
6-Carboxyhexanoyl-CoA:L-alanine C-carboxyhexanoyltransferase (decarboxylating) | L-Alanine + H+ + Pimeloyl-CoA -> CoA + CO2 + 8-Amino-7-oxononanoate | cytosol | 2.3.1.47 | - | -
S-Adenosyl-L-methionine:8-amino-7-oxononanoate aminotransferase | S-Adenosyl-L-methionine + 8-Amino-7-oxononanoate <-> 7-8-Diaminononanoate + S-Adenosyl-4-methylthio-2-oxobutanoate | cytosol | 2.6.1.62 | - | -
7,8-Diaminononanoate:carbon-dioxide cyclo-ligase | ATP + CO2 + 7-8-Diaminononanoate -> ADP + Phosphate + 3 H+ + Dethiobiotin | cytosol | 6.3.3.3 | - | -
RXN-11484 | L-Alanine + H+ + 7-Hydroxy-7-oxoheptanoyl-[acyl-carrier protein] -> CO2 + 8-Amino-7-oxononanoate + ACP | cytosol | 2.3.1.47 | - | -